reduced_model_ZeLa_P2_Bio146 (LewisLabUCSD/iCHO3K): VALINE, LEUCINE, AND ISOLEUCINE METABOLISM
Organism: an organism or community that the file does not name
21 reactions and 38 genes.

1. 2-Methylprop-2-enoyl-CoA (2-Methylbut-2-enoyl-CoA), mitochondrial, EC 4.2.1.17
   h2o + trans-2-methylbut-2-enoyl-coa <=> (s)-3-hydroxy-2-methylbutyryl-coa  (mitochondrion)
   Genes: Echs1 or (Hadha and Hadhb) or Ehhadh

2. 3-hydroxyacyl-CoA dehydrogenase (2-Methylacetoacetyl-CoA), mitochondrial, EC 1.1.1.178, 1.1.1.35
   nicotinamide adenine dinucleotide + (s)-3-hydroxy-2-methylbutyryl-coa <=> proton + nicotinamide adenine dinucleotide - reduced + 2-methyl-3-acetoacetyl-coa  (mitochondrion)
   Genes: Hsd17b10 or Ehhadh or Hadh

3. acetyl-CoA C-acetyltransferase, mitochondrial, EC 2.3.1.16, 2.3.1.9
   coenzyme a + 2-methyl-3-acetoacetyl-coa <=> acetyl-coa + propanoyl-coa  (mitochondrion)
   Genes: Acat1

4. Propionyl-CoA carboxylase, mitochondrial, EC 6.4.1.3
   atp c10h12n5o13p3 + bicarbonate + propanoyl-coa => proton + adp c10h12n5o10p2 + phosphate + (s)-methylmalonyl-coa(5-)  (mitochondrion)
   Genes: Pccb and Pcca

5. Methylmalonyl-CoA decarboxylase, mitochondrial, EC 4.1.1.41, 4.1.1.9
   proton + (s)-methylmalonyl-coa(5-) => co2 + propanoyl-coa  (mitochondrion)
   Genes: Mlycd

6. methylmalonyl-CoA epimerase/racemase, EC 5.1.99.1
   (r)-methylmalonyl-coa(5-) <=> (s)-methylmalonyl-coa(5-)  (mitochondrion)
   Genes: Mcee

7. (S)-Methylmalonyl-CoA hydrolase, EC 3.1.2.17
   h2o + (s)-methylmalonyl-coa(5-) => coenzyme a + proton + methylmalonate  (mitochondrion)
   Genes: Acsf3 or Acsf2

8. (S)-Methylmalonate semialdehyde:NAD+ oxidoreductase, mitochondrial, EC 1.2.1.3
   h2o + nicotinamide adenine dinucleotide + 2-methyl-3-oxopropanoate <=> 2 proton + nicotinamide adenine dinucleotide - reduced + methylmalonate  (mitochondrion)
   Genes: Aldh7a1 or Aldh2 or LOC100757658 or Aldh9a1 or Aldh1b1

9. leucine transaminase, EC 2.6.1.42, 2.6.1.6, 2.6.1.67
   2-oxoglutarate + l-leucine <=> l-glutamate(1-) + 4-methyl-2-oxopentanoate  (cytosol)
   Genes: Bcat1

10. 2-oxoisovalerate dehydrogenase (acylating; 4-methyl-2-oxopentaoate), mitochondrial, EC 1.2.1, 1.2.1.25
   coenzyme a + nicotinamide adenine dinucleotide + 4-methyl-2-oxopentanoate => nicotinamide adenine dinucleotide - reduced + co2 + isovaleryl-coa  (mitochondrion)
   Genes: (LOC100759869 and Bckdhb and Bckdha and Dld) or (Bckdha and Bckdhb and LOC100759869 and LOC100774281)

11. acyl-CoA dehydrogenase (isovaleryl-CoA), mitochondrial, EC 1.3.8.4, 1.3.8.7, 1.3.99.10
   flavin adenine dinucleotide oxidized + isovaleryl-coa => flavin adenine dinucleotide reduced + 3-methylbut-2-enoyl-coa  (mitochondrion)
   Genes: Ivd

12. methylcrotonoyl-CoA carboxylase, mitochondrial, EC 6.4.1.4
   atp c10h12n5o13p3 + bicarbonate + 3-methylbut-2-enoyl-coa => proton + adp c10h12n5o10p2 + phosphate + 3-methylglutaconyl-coa  (mitochondrion)
   Genes: Mccc1 and Mccc2

13. methylglutaconyl-CoA hydratase (reversible), mitochondrial, EC 4.2.1.18
   h2o + 3-methylglutaconyl-coa <=> hydroxymethylglutaryl coa c27h39n7o20p3s  (mitochondrion)
   Genes: Auh

14. 3-Methylbutanoyl Coenzyme A: (Acceptor) 2, 3-Oxidoreductase Valine, Leucine And Isoleucine Degradation
   ubiquinone-10 + isovaleryl-coa <=> ubiquinol-10 + 3-methylbut-2-enoyl-coa  (mitochondrion)
   Genes: Acadm or Ivd

15. 2-Methylpropanoyl Coenzyme A:Oxygen 2, 3-Oxidoreductase Valine, Leucine And Isoleucine Degradation
   ubiquinone-10 + isobutyryl-coa => ubiquinol-10 + 2-methylprop-2-enoyl-coa  (mitochondrion)
   Genes: Acads

16. 3-hydroxyacyl-CoA dehydratase (3-hydroxyisobutyryl-CoA) (mitochondria), EC 4.2.1.17
   h2o + 2-methylprop-2-enoyl-coa <=> (s)-3-hydroxyisobutyryl-coa  (mitochondrion)
   Genes: Echs1 or (Hadha and Hadhb) or Ehhadh

17. 3-hydroxyisobutyryl-CoA hydrolase, mitochondrial, EC 3.1.2.4
   h2o + (s)-3-hydroxyisobutyryl-coa => coenzyme a + proton + 3-hydroxy-2-methylpropanoate  (mitochondrion)
   Genes: Hibch

18. 3-hydroxyisobutyrate dehydrogenase, mitochondrial, EC 1.1.1.31
   nicotinamide adenine dinucleotide + 3-hydroxy-2-methylpropanoate <=> proton + nicotinamide adenine dinucleotide - reduced + 2-methyl-3-oxopropanoate  (mitochondrion)
   Genes: Hibadh

19. malonate-semialdehyde dehydrogenase (acetylating), mitochondrial, EC 1.2.1.18
   coenzyme a + nicotinamide adenine dinucleotide + 2-methyl-3-oxopropanoate => proton + nicotinamide adenine dinucleotide - reduced + (r)-methylmalonyl-coa(5-)  (mitochondrion)
   Genes: Aldh6a1

20. methylmalonyl-CoA mutase, EC 5.4.99.2
   (r)-methylmalonyl-coa(5-) <=> succinyl-coa  (mitochondrion)
   Genes: Mmut

21. 3-oxoacid CoA-transferase, EC 2.8.3.5
   succinyl-coa + acetoacetate <=> succinate + acetoacetyl-coa  (mitochondrion)
   Genes: Oxct1 or LOC100771204 or LOC100772647 or LOC113833845

Genes: Hibch, Acat1, Ivd, Echs1, Hadha, Hadhb, Ehhadh, Hsd17b10, Hadh, Hibadh, Bcat1, Mccc1, Mccc2, Auh, Mlycd, Mcee, Mmut, Aldh6a1, Oxct1, LOC100771204, LOC100772647, LOC113833845, LOC100759869, Bckdhb, Bckdha, Dld, LOC100774281, Pccb, Pcca, Acads, Acsf3, Acsf2, Aldh7a1, Aldh2, LOC100757658, Aldh9a1, Aldh1b1, Acadm